One subsystem of GCA_014931415.1 (dienerlab/2026_strain_course), a genome-scale metabolic model of an organism or community that the file does not name: 12 reactions and 4 genes.

1. sn-Glycero-3-phosphocholine glycerophosphohydrolase, EC 3.1.4.46
   H2O + Glycerophosphocholine -> H+ + Glycerol-3-phosphate + Choline  (cytosol)
   Genes: CP063121_1_657

2. glycerol-3-phosphate dehydrogenase (menaquinone 7), EC 1.1.5.3
   Glycerol-3-phosphate + Menaquinone 7 -> Glycerone-phosphate + mql7  (cytosol)
   Genes: CP063121_1_660 and CP063121_1_661 and CP063121_1_662

3. sn-glycerol 3-phosphate:ubiquinone-8 oxidoreductase, EC 1.1.5.3
   Glycerol-3-phosphate + Ubiquinone-8 -> Glycerone-phosphate + Ubiquinol-8  (cytosol)
   Genes: CP063121_1_660 and CP063121_1_661 and CP063121_1_662

4. glycerol-3-phosphate dehydrogenase (menaquinone-8), EC 1.1.5.3
   Glycerol-3-phosphate + Menaquinone 8 -> Glycerone-phosphate + Menaquinol 8  (cytosol)
   Genes: CP063121_1_660 and CP063121_1_661 and CP063121_1_662

5. anaerobic glycerol-3-phosphate dehydrogenase, EC 1.1.5.3
   Glycerol-3-phosphate + 2-Demethylmenaquinone 8 -> Glycerone-phosphate + 2-Demethylmenaquinol 8  (cytosol)
   Genes: CP063121_1_660 and CP063121_1_661 and CP063121_1_662

6. glycerol-3-phosphate dehydrogenase (methylmenaquinone 7), EC 1.1.5.3
   Glycerol-3-phosphate + methylmenaquinone 7 -> Glycerone-phosphate + methymenaquinol 7  (cytosol)
   Genes: CP063121_1_660 and CP063121_1_661 and CP063121_1_662

7. sn-glycerol 3-phosphate:ubiquinone oxidoreductase, EC 1.1.5.3
   Glycerol-3-phosphate + Q -> Glycerone-phosphate + QH2  (cytosol)
   Genes: CP063121_1_660 and CP063121_1_661 and CP063121_1_662

8. sn-glycerol 3-phosphate:quinone oxidoreductase, EC 1.1.5.3
   Glycerol-3-phosphate + Chinone -> Glycerone-phosphate + Quinol  (cytosol)
   Genes: CP063121_1_660 and CP063121_1_661 and CP063121_1_662

9. 1-(sn-glycero-3-phospho)-1D-myo-inositol glycerophosphohydrolase, EC 3.1.4.46
   H2O + sn-glycero-3-Phospho-1-inositol -> H+ + Glycerol-3-phosphate + L-Inositol  (cytosol)
   Genes: CP063121_1_657

10. sn-Glycero-3-phosphoethanolamine glycerophosphohydrolase, EC 3.1.4.46
   H2O + Glycerophosphoethanolamine -> H+ + Glycerol-3-phosphate + Aminoethanol  (cytosol)
   Genes: CP063121_1_657

11. Glycerophosphodiester phosphodiesterase (Glycerophosphoserine), EC 3.1.4.46
   H2O + Glycerophosphoserine -> H+ + L-Serine + Glycerol-3-phosphate  (cytosol)
   Genes: CP063121_1_657

12. Glycerophosphodiester phosphodiesterase (Glycerophosphoglycerol), EC 3.1.4.46
   H2O + Glycerophosphoglycerol -> H+ + Glycerol-3-phosphate + Glycerol  (cytosol)
   Genes: CP063121_1_657

Subsystem: glycerophosphodiester degradation